Cardiolipin Biosynthesis CL(20:3(11Z,14Z,17Z)/20:2(11Z,14Z)/18:0/18:2(9Z,12Z)) (SMP0329820)

Organism: Mus musculus
Category: Metabolite Pathway / Metabolic

Description
Cardiolipin (CL) is an important component of the inner mitochondrial membrane where it constitutes about 20% of the total lipid composition. It is essential for the optimal function of numerous enzymes that are involved in mitochondrial energy metabolism (Wikipedia). Cardiolipin biosynthesis occurs mainly in the mitochondria, but there also exists an alternative synthesis route for CDP-diacylglycerol that takes place in the endoplasmic reticulum. This second route may supplement this pathway. All membrane-localized enzymes are coloured dark green in the image. First, dihydroxyacetone phosphate (or glycerone phosphate) from glycolysis is used by the cytosolic enzyme glycerol-3-phosphate dehydrogenase [NAD(+)] to synthesize sn-glycerol 3-phosphate. Second, the mitochondrial outer membrane enzyme glycerol-3-phosphate acyltransferase esterifies an acyl-group to the sn-1 position of sn-glycerol 3-phosphate to form 1-acyl-sn-glycerol 3-phosphate (lysophosphatidic acid or LPA). Third, the enzyme 1-acyl-sn-glycerol-3-phosphate acyltransferase converts LPA into phosphatidic acid (PA or 1,2-diacyl-sn-glycerol 3-phosphate) by esterifying an acyl-group to the sn-2 position of the glycerol backbone. PA is then transferred to the inner mitochondrial membrane to continue cardiolipin synthesis. Fourth, magnesium-dependent phosphatidate cytidylyltransferase catalyzes the conversion of PA into CDP-diacylglycerol. Fifth, CDP-diacylglycerol--glycerol-3-phosphate 3-phosphatidyltransferase synthesizes phosphatidylglycerophosphate (PGP). Sixth, phosphatidylglycerophosphatase and protein-tyrosine phosphatase dephosphorylates PGP to form phosphatidylglycerol (PG). Last, cardiolipin synthase catalyzes the synthesis of cardiolipin by transferring a phosphatidyl group from a second CDP-diacylglycerol to PG. It requires a divalent metal cation cofactor.

References
PMID 3027100, PMID 3755721, PMID 3015943, PMID 1721057, PMID 16682971, PMID 16141072